EMBL GEMs Cutibacterium avidum 44067: Murein Biosynthesis
Organism: Cutibacterium avidum 44067
4 reactions and 4 genes.
The model file names no subsystems; reactions are grouped by the subsystem or pathway that their identifiers have in BiGG, VMH, KEGG or MetaCyc, so a group may be only a fragment of its pathway.

- N-Acetyl-D-mannosamine + H2O + Phosphoenolpyruvate -> N-Acetylneuraminate + Phosphate in the cytosol. N-Acetylneuraminate pyruvate-lyase (EC 2.5.1.56), encoded by PALO_RS09620 [WP_015583385_1].
- H2O + Two linked disacharide pentapeptide and tetrapeptide murein units (uncrosslinked, middle of chain) -> D-Alanine + Two linked disacharide tetrapeptide murein units (uncrosslinked, middle of chain) in the periplasm. Murein D,D-carboxypeptidase (murein5p4p) (periplasm) (EC 3.4.16.4), encoded by dacB [WP_015583324_1].
- 2 Undecaprenyl-diphospho-N-acetylmuramoyl-(N-acetylglucosamine)-L-ala-D-glu-meso-2,6-diaminopimeloyl-D-ala-D-ala [cytosol] -> 2 H+ [cytosol] + 2 Undecaprenyl diphosphate [cytosol] + Two linked disacharide pentapeptide murein units (uncrosslinked, middle of chain) [periplasm]. Murein polymerizing transglycosylase, encoded by PALO_RS09755 [WP_015583408_1] or WP_036932447.1.
- Two linked disacharide pentapeptide murein units (uncrosslinked, middle of chain) -> D-Alanine + Two disacharide linked murein units, pentapeptide crosslinked tetrapeptide (A2pm->D-ala) (middle of chain) in the periplasm. Murein crosslinking transpeptidase 1A:(A2pm->D-ala) (periplasm), encoded by PALO_RS09755 [WP_015583408_1].